Path2Models BMID000000141388: Butanoate metabolism
Organism: Achromobacter xylosoxidans (strain A8)
32 reactions and 167 genes.
The model assigns no subsystems; reactions are grouped by the KEGG pathway of their KEGG reaction, so a group may be only a fragment of its pathway. Arrows are two-way because the pipeline did not curate directions.

1. R05118, EC 3.1.1.75
   (R)-3-[(R)-3-hydroxybutanoyloxy]butanoate + Poly[(R)-3-hydroxybutanoate]x ⇌ H2O + poly(3-hydroxybutyrate)  (intracellular)
   Genes: AXYL_01516
   KEGG R05118

2. R04254, EC 2.3.1.-
   CoA + poly(3-hydroxybutyrate) ⇌ (R)-3-hydroxybutanoyl-CoA(4-)  (intracellular)
   Genes: AXYL_01665
   KEGG R04254

3. (S)-3-Hydroxybutanoyl-CoA 3-epimerase, EC 5.1.2.3
   (R)-3-hydroxybutanoyl-CoA(4-) ⇌ (S)-3-hydroxybutanoyl-CoA(4-)  (intracellular)
   Genes: AXYL_04498
   KEGG R03276

4. (S)-3-Hydroxybutanoyl-CoA:NAD+ oxidoreductase, EC 1.1.1.157, 1.1.1.211, 1.1.1.35
   H(+) + NADH(2-) + acetoacetyl-CoA(4-) ⇌ (S)-3-hydroxybutanoyl-CoA(4-) + NAD(+)  (intracellular)
   Genes: AXYL_03650 or AXYL_04498 or AXYL_04500 or AXYL_04661 or AXYL_06691 or AXYL_00405 or AXYL_02459 or AXYL_04302 or AXYL_05947
   KEGG R01975

5. (S)-3-Hydroxybutanoyl-CoA hydro-lyase, EC 4.2.1.-, 4.2.1.116, 4.2.1.17, 4.2.1.55
   H2O + crotonoyl-CoA(4-) ⇌ (S)-3-hydroxybutanoyl-CoA(4-)  (intracellular)
   Genes: AXYL_00367 or AXYL_00399 or AXYL_00883 or AXYL_04413 or AXYL_04498 or AXYL_06685 or MetaCyc_GJUB_6549_MONOMER or MetaCyc_GJUB_6561_MONOMER or MetaCyc_GJUB_6579_MONOMER or MetaCyc_GJUB_6587_MONOMER or MetaCyc_GJUB_399_MONOMER or MetaCyc_GJUB_400_MONOMER or MetaCyc_GJUB_586_MONOMER or MetaCyc_GJUB_1300_MONOMER or MetaCyc_GJUB_1691_MONOMER or MetaCyc_GJUB_1737_MONOMER or MetaCyc_GJUB_2406_MONOMER or MetaCyc_GJUB_2489_MONOMER or MetaCyc_GJUB_2623_MONOMER or MetaCyc_GJUB_2831_MONOMER or MetaCyc_GJUB_2844_MONOMER or MetaCyc_GJUB_3167_MONOMER or MetaCyc_GJUB_3208_MONOMER or MetaCyc_GJUB_3430_MONOMER or MetaCyc_GJUB_3881_MONOMER or MetaCyc_GJUB_3883_MONOMER or MetaCyc_GJUB_3951_MONOMER or MetaCyc_GJUB_3952_MONOMER or MetaCyc_GJUB_4119_MONOMER or MetaCyc_GJUB_4405_MONOMER or MetaCyc_GJUB_4413_MONOMER or MetaCyc_GJUB_4498_MONOMER or MetaCyc_GJUB_4519_MONOMER or MetaCyc_GJUB_4656_MONOMER or MetaCyc_GJUB_4772_MONOMER or MetaCyc_GJUB_4903_MONOMER or MetaCyc_GJUB_4907_MONOMER or MetaCyc_GJUB_4952_MONOMER or MetaCyc_GJUB_4954_MONOMER or MetaCyc_GJUB_5147_MONOMER or MetaCyc_GJUB_5400_MONOMER or MetaCyc_GJUB_5796_MONOMER or MetaCyc_GJUB_5905_MONOMER or MetaCyc_GJUB_6088_MONOMER
   KEGG R03026

6. (S)-3-Hydroxybutanoyl-CoA:NADP+ oxidoreductase, EC 1.1.1.157, 1.1.1.35
   H(+) + acetoacetyl-CoA(4-) + NADPH ⇌ (S)-3-hydroxybutanoyl-CoA(4-) + NADP(+)  (intracellular)
   Genes: AXYL_00405 or AXYL_02459 or AXYL_04302 or AXYL_05947 or AXYL_03650 or AXYL_04498 or AXYL_04500 or AXYL_04661 or AXYL_06691
   KEGG R01976

7. Succinate-semialdehyde:NADP+ oxidoreductase, EC 1.2.1.16, 1.2.1.79
   2 H(+) + succinate(2-) + NADPH ⇌ 4-oxobutanoate + H2O + NADP(+)  (intracellular)
   Genes: AXYL_03185 or AXYL_03893 or AXYL_04470 or AXYL_06439 or MetaCyc_GJUB_3185_MONOMER or MetaCyc_GJUB_3893_MONOMER or MetaCyc_GJUB_4470_MONOMER or MetaCyc_GJUB_5989_MONOMER or MetaCyc_GJUB_6439_MONOMER
   KEGG R00714

8. (R)-3-Hydroxybutanoyl-CoA:NADP+ oxidoreductase, EC 1.1.1.36
   H(+) + acetoacetyl-CoA(4-) + NADPH ⇌ (R)-3-hydroxybutanoyl-CoA(4-) + NADP(+)  (intracellular)
   Genes: AXYL_01381 or AXYL_01666 or AXYL_05665
   KEGG R01977

9. (3R)-3-Hydroxybutanoyl-CoA hydro-lyase, EC 1.1.1.36, 4.2.1.55
   H2O + crotonoyl-CoA(4-) ⇌ (R)-3-hydroxybutanoyl-CoA(4-)  (intracellular)
   Genes: AXYL_06685 or MetaCyc_GJUB_6577_MONOMER or MetaCyc_GJUB_935_MONOMER
   KEGG R03027

10. R03545, EC 1.1.1.-
   H(+) + butanal + NADPH ⇌ butan-1-ol + NADP(+)  (intracellular)
   KEGG R03545

11. R03544, EC 1.1.1.-
   H(+) + NADH(2-) + butanal ⇌ butan-1-ol + NAD(+)  (intracellular)
   KEGG R03544

12. (R)-3-Hydroxybutanoate:NAD+ oxidoreductase, EC 1.1.1.30
   (R)-3-hydroxybutanoate + NAD(+) ⇌ H(+) + NADH(2-) + acetoacetate  (intracellular)
   Genes: AXYL_01235 or AXYL_04586 or AXYL_06209 or MetaCyc_GJUB_1235_MONOMER or MetaCyc_GJUB_4586_MONOMER or MetaCyc_GJUB_5549_MONOMER or MetaCyc_GJUB_6209_MONOMER
   KEGG R01361

13. (S)-3-hydroxy-3-methylglutaryl-CoA acetoacetate-lyase (acetyl-CoA-forming), EC 4.1.3.4
   acetoacetate + acetyl-CoA(4-) ⇌ (3S)-3-hydroxy-3-methylglutaryl-CoA(5-)  (intracellular)
   Genes: AXYL_01256 or AXYL_02934 or AXYL_04614 or AXYL_05982 or AXYL_06115 or MetaCyc_GJUB_1256_MONOMER or MetaCyc_GJUB_2934_MONOMER or MetaCyc_GJUB_4614_MONOMER or MetaCyc_GJUB_6115_MONOMER
   KEGG R01360

14. succinyl-CoA:acetoacetate CoA-transferase, EC 2.8.3.5
   acetoacetate + succinyl-CoA(5-) ⇌ acetoacetyl-CoA(4-) + succinate(2-)  (intracellular)
   Genes: AXYL_01595 or AXYL_01596 or AXYL_06671 or AXYL_06672
   KEGG R00410

15. Acetyl-CoA:acetyl-CoA C-acetyltransferase, EC 2.3.1.16, 2.3.1.9
   CoA + acetoacetyl-CoA(4-) ⇌ 2 acetyl-CoA(4-)  (intracellular)
   Genes: AXYL_00113 or AXYL_03651 or AXYL_03944 or AXYL_04415 or AXYL_04497 or AXYL_04766 or AXYL_04779 or AXYL_04933 or AXYL_05396
   KEGG R00238

16. (E)-Glutaconate CoA-transferase, EC 2.8.3.12
   H(+) + 2-hydroxyglutarate(2-) + acetyl-CoA(4-) ⇌ acetate + 2-Hydroxyglutaryl-CoA  (intracellular)
   Genes: AXYL_04517 or AXYL_04518
   KEGG R04000

17. Acetyl-CoA:formate C-acetyltransferase, EC 1.97.1.4, 2.3.1.54
   CoA + pyruvate ⇌ acetyl-CoA(4-) + formate  (intracellular)
   Genes: AXYL_01408 or AXYL_01638 or AXYL_01647 or AXYL_02392 or AXYL_02632 or AXYL_02721 or AXYL_02722 or AXYL_02723 or AXYL_03404 or AXYL_04890 or AXYL_04898 or AXYL_04900 or AXYL_04901 or AXYL_05934 or AXYL_05935
   KEGG R00212

18. pyruvate:ferredoxin 2-oxidoreductase (CoA-acetylating), EC 1.2.7.-, 1.2.7.1
   H(+) + CO(2) + reduced ferredoxin + acetyl-CoA(4-) ⇌ CoA + oxidized ferredoxin + pyruvate  (intracellular)
   Genes: AXYL_01408 or AXYL_01638 or AXYL_01647 or AXYL_02392 or AXYL_02632 or AXYL_02721 or AXYL_02722 or AXYL_02723 or AXYL_03404 or AXYL_04890 or AXYL_04898 or AXYL_04900 or AXYL_04901 or AXYL_05934 or AXYL_05935 or MetaCyc_GJUB_543_MONOMER or MetaCyc_GJUB_639_MONOMER or MetaCyc_GJUB_962_MONOMER or MetaCyc_GJUB_5724_MONOMER
   KEGG R01196

19. pyruvate:pyruvate acetaldehydetransferase (decarboxylating), EC 2.2.1.6, 4.1.3.18
   H(+) + 2 pyruvate ⇌ CO(2) + 2-acetyllactate  (intracellular)
   Genes: AXYL_00060 or AXYL_00539 or AXYL_00803 or AXYL_01156 or AXYL_01238 or AXYL_01239 or AXYL_03046 or AXYL_03087 or AXYL_03092 or AXYL_05024 or AXYL_05048 or AXYL_05508 or MetaCyc_GJUB_60_MONOMER or MetaCyc_GJUB_539_MONOMER or MetaCyc_GJUB_803_MONOMER or MetaCyc_GJUB_1238_MONOMER or MetaCyc_GJUB_1239_MONOMER
   KEGG R00006, R00226

20. (R)-Malate:NAD+ oxidoreductase (decarboxylating), EC 1.1.1.83
   (R)-malate(2-) + NAD(+) ⇌ NADH(2-) + CO(2) + pyruvate  (intracellular)
   Genes: AXYL_02112 or AXYL_05245
   KEGG R00215

21. Glutaconyl-1-CoA carboxy-lyase, EC 1.3.8.6, 4.1.1.70
   H(+) + trans-glutaconyl-CoA ⇌ CO(2) + crotonoyl-CoA(4-)  (intracellular)
   Genes: MetaCyc_GJUB_5025_MONOMER or MetaCyc_GJUB_2270_MONOMER
   KEGG R03028

22. Butanoyl-CoA:oxygen 2-oxidoreductase, EC 1.3.3.6, 1.3.8.1, 1.3.8.7, 1.3.99.-, 1.3.99.2, 1.3.99.3
   H(+) + crotonoyl-CoA(4-) + FADH2 ⇌ H(+) + butanoyl-CoA + FAD  (intracellular)
   Genes: AXYL_00874 or AXYL_04496 or AXYL_00587 or AXYL_02788 or AXYL_03352 or AXYL_04786 or AXYL_05225
   KEGG R01175

23. butanal:NAD+ oxidoreductase (CoA-acylating), EC 1.2.1.10, 1.2.1.57
   H(+) + NADH(2-) + butanoyl-CoA ⇌ butanal + CoA + NAD(+)  (intracellular)
   Genes: AXYL_04308
   KEGG R01172

24. butanal:NADP+ oxidoreductase (CoA-acylating), EC 1.2.1.10, 1.2.1.57
   H(+) + butanoyl-CoA + NADPH ⇌ butanal + CoA + NADP(+)  (intracellular)
   Genes: MetaCyc_GJUB_6482_MONOMER
   KEGG R01173

25. Succinate-semialdehyde:NAD+ oxidoreductase, EC 1.2.1.16, 1.2.1.24
   2 H(+) + NADH(2-) + succinate(2-) ⇌ 4-oxobutanoate + H2O + NAD(+)  (intracellular)
   Genes: AXYL_03185 or AXYL_03893 or AXYL_04470 or AXYL_06439
   KEGG R00713

26. Butanoyl-CoA:(acceptor) 2,3-oxidoreductase, EC 1.3.1.44, 1.3.8.1, 1.3.99.2
   H(+) + NADH(2-) + crotonoyl-CoA(4-) ⇌ butanoyl-CoA + NAD(+)  (intracellular)
   Genes: AXYL_00587 or AXYL_00874 or AXYL_02788 or AXYL_03352 or AXYL_04496 or AXYL_04786 or AXYL_05225
   KEGG R01171

27. butanoyl-CoA:phosphate butanoyltransferase, EC 2.3.1.19
   CoA + butanoyl phosphate(2-) ⇌ butanoyl-CoA + phosphate  (intracellular)
   Genes: MetaCyc_GJUB_2880_MONOMER or MetaCyc_GJUB_5111_MONOMER
   KEGG R01174

28. 4-aminobutanoate:2-oxoglutarate aminotransferase, EC 2.6.1.19
   4-oxobutanoate + L-glutamate ⇌ 4-aminobutanoate + 2-oxoglutarate  (intracellular)
   Genes: AXYL_02842 or AXYL_04469 or MetaCyc_GJUB_2842_MONOMER or MetaCyc_GJUB_4469_MONOMER
   KEGG R01648

29. 4-aminobutyrate transaminase (pyruvate dependent), EC 2.6.1.-, 2.6.1.96
   4-oxobutanoate + L-alanine zwitterion ⇌ 4-aminobutanoate + pyruvate  (intracellular)
   Genes: AXYL_02842 or AXYL_04469
   KEGG R10178

30. Succinate:ubiquinone oxidoreductase, EC 1.3.5.1
   succinate(2-) + Ubiquinone ⇌ Ubiquinol + fumarate(2-)  (intracellular)
   Genes: AXYL_01143 or AXYL_01144 or AXYL_01145 or AXYL_01146 or AXYL_01629 or AXYL_01630 or AXYL_01631 or AXYL_01632 or AXYL_02698
   KEGG R02164

31. Maleate cis-trans-isomerase, EC 5.2.1.1
   fumarate(2-) ⇌ maleate(2-)  (intracellular)
   Genes: AXYL_00363 or AXYL_01289 or AXYL_05784
   KEGG R01087

32. ATP:butanoate 1-phosphotransferase, EC 2.7.2.7
   ATP + butyrate ⇌ butanoyl phosphate(2-) + ADP  (intracellular)
   Genes: MetaCyc_GJUB_5112_MONOMER
   KEGG R01688

Genes: AXYL_00874, AXYL_04496, AXYL_00587, AXYL_02788, AXYL_03352, AXYL_04786, AXYL_05225, AXYL_03650, AXYL_04498, AXYL_04500, AXYL_04661, AXYL_06691, AXYL_00405, AXYL_02459, AXYL_04302, AXYL_05947, AXYL_00367, AXYL_00399, AXYL_00883, AXYL_04413, AXYL_06685, MetaCyc_GJUB_6549_MONOMER, MetaCyc_GJUB_6561_MONOMER, MetaCyc_GJUB_6579_MONOMER, MetaCyc_GJUB_6587_MONOMER, MetaCyc_GJUB_399_MONOMER, MetaCyc_GJUB_400_MONOMER, MetaCyc_GJUB_586_MONOMER, MetaCyc_GJUB_1300_MONOMER, MetaCyc_GJUB_1691_MONOMER, MetaCyc_GJUB_1737_MONOMER, MetaCyc_GJUB_2406_MONOMER, MetaCyc_GJUB_2489_MONOMER, MetaCyc_GJUB_2623_MONOMER, MetaCyc_GJUB_2831_MONOMER, MetaCyc_GJUB_2844_MONOMER, MetaCyc_GJUB_3167_MONOMER, MetaCyc_GJUB_3208_MONOMER, MetaCyc_GJUB_3430_MONOMER, MetaCyc_GJUB_3881_MONOMER, MetaCyc_GJUB_3883_MONOMER, MetaCyc_GJUB_3951_MONOMER, MetaCyc_GJUB_3952_MONOMER, MetaCyc_GJUB_4119_MONOMER, MetaCyc_GJUB_4405_MONOMER, MetaCyc_GJUB_4413_MONOMER, MetaCyc_GJUB_4498_MONOMER, MetaCyc_GJUB_4519_MONOMER, MetaCyc_GJUB_4656_MONOMER, MetaCyc_GJUB_4772_MONOMER, MetaCyc_GJUB_4903_MONOMER, MetaCyc_GJUB_4907_MONOMER, MetaCyc_GJUB_4952_MONOMER, MetaCyc_GJUB_4954_MONOMER, MetaCyc_GJUB_5147_MONOMER, MetaCyc_GJUB_5400_MONOMER, MetaCyc_GJUB_5796_MONOMER, MetaCyc_GJUB_5905_MONOMER, MetaCyc_GJUB_6088_MONOMER, AXYL_00113, AXYL_03651, AXYL_03944, AXYL_04415, AXYL_04497, AXYL_04766, AXYL_04779, AXYL_04933, AXYL_05396, AXYL_01256, AXYL_02934, AXYL_04614, AXYL_05982, AXYL_06115, MetaCyc_GJUB_1256_MONOMER, MetaCyc_GJUB_2934_MONOMER, MetaCyc_GJUB_4614_MONOMER, MetaCyc_GJUB_6115_MONOMER, AXYL_01235, AXYL_04586, AXYL_06209, MetaCyc_GJUB_1235_MONOMER, MetaCyc_GJUB_4586_MONOMER, MetaCyc_GJUB_5549_MONOMER, MetaCyc_GJUB_6209_MONOMER, AXYL_01595, AXYL_01596, AXYL_06671, AXYL_06672, AXYL_03185, AXYL_03893, AXYL_04470, AXYL_06439, MetaCyc_GJUB_3185_MONOMER, MetaCyc_GJUB_3893_MONOMER, MetaCyc_GJUB_4470_MONOMER, MetaCyc_GJUB_5989_MONOMER, MetaCyc_GJUB_6439_MONOMER, AXYL_02842, AXYL_04469, MetaCyc_GJUB_2842_MONOMER, MetaCyc_GJUB_4469_MONOMER, AXYL_00060, AXYL_00539, AXYL_00803, AXYL_01156, AXYL_01238, AXYL_01239, AXYL_03046, AXYL_03087, AXYL_03092, AXYL_05024, AXYL_05048, AXYL_05508, MetaCyc_GJUB_60_MONOMER, MetaCyc_GJUB_539_MONOMER, MetaCyc_GJUB_803_MONOMER, MetaCyc_GJUB_1238_MONOMER, MetaCyc_GJUB_1239_MONOMER, AXYL_01381, AXYL_01666, AXYL_05665, MetaCyc_GJUB_6577_MONOMER, MetaCyc_GJUB_935_MONOMER, AXYL_01665, AXYL_01516, AXYL_04308, AXYL_02112, AXYL_05245, AXYL_00363, AXYL_01289, AXYL_05784, AXYL_04517, AXYL_04518, AXYL_01408, AXYL_01638, AXYL_01647, AXYL_02392, AXYL_02632, AXYL_02721, AXYL_02722, AXYL_02723, AXYL_03404, AXYL_04890, AXYL_04898, AXYL_04900, AXYL_04901, AXYL_05934, AXYL_05935, MetaCyc_GJUB_543_MONOMER, MetaCyc_GJUB_639_MONOMER, MetaCyc_GJUB_962_MONOMER, MetaCyc_GJUB_5724_MONOMER, AXYL_01143, AXYL_01144, AXYL_01145, AXYL_01146, AXYL_01629, AXYL_01630, AXYL_01631, AXYL_01632, AXYL_02698, MetaCyc_GJUB_5025_MONOMER, MetaCyc_GJUB_2270_MONOMER, MetaCyc_GJUB_6482_MONOMER, MetaCyc_GJUB_5112_MONOMER, MetaCyc_GJUB_2880_MONOMER, MetaCyc_GJUB_5111_MONOMER